irreversible_cochliobolus_maize_leaf_community (niazchebuet/mazie_CH): Reactions with no subsystem (part 146 of 174)
Organism: an organism or community that the file does not name
3767 reactions and 3447 genes.

3162. (2E,6E)-farnesyl-diphosphate diphosphate-lyase [cyclizing, (-)-alpha-cuprenene-forming] (fwd) (R09895[c]_FWD)
   Farnesyl-Pp -> (-)-Alpha-Cuprenene + Diphosphate  (cytosol)
   Genes: GRMZM2G179092 or umc2217 or GRMZM2G179092 or AC217050.4_FGP007 or GRMZM2G179092 or GRMZM2G127087 or GRMZM2G179092 or GRMZM2G465812 or GRMZM2G179092 or GRMZM2G117319 or GRMZM2G179092 or GRMZM2G074309 or umc2217 or AC217050.4_FGP007 or umc2217 or GRMZM2G127087 or umc2217 or GRMZM2G465812 or umc2217 or GRMZM2G117319 or umc2217 or GRMZM2G074309 or AC217050.4_FGP007 or GRMZM2G127087 or AC217050.4_FGP007 or GRMZM2G465812 or AC217050.4_FGP007 or GRMZM2G117319 or AC217050.4_FGP007 or GRMZM2G074309 or GRMZM2G127087 or GRMZM2G465812 or GRMZM2G127087 or GRMZM2G117319 or GRMZM2G127087 or GRMZM2G074309 or GRMZM2G465812 or GRMZM2G117319 or GRMZM2G465812 or GRMZM2G074309 or GRMZM2G117319 or GRMZM2G074309

3163. (2E,6E)-farnesyl-diphosphate diphosphate-lyase [cyclizing, (-)-alpha-cuprenene-forming] (rev) (R09895[c]_REV)
   (-)-Alpha-Cuprenene + Diphosphate -> Farnesyl-Pp  (cytosol)
   Genes: GRMZM2G179092 or umc2217 or GRMZM2G179092 or AC217050.4_FGP007 or GRMZM2G179092 or GRMZM2G127087 or GRMZM2G179092 or GRMZM2G465812 or GRMZM2G179092 or GRMZM2G117319 or GRMZM2G179092 or GRMZM2G074309 or umc2217 or AC217050.4_FGP007 or umc2217 or GRMZM2G127087 or umc2217 or GRMZM2G465812 or umc2217 or GRMZM2G117319 or umc2217 or GRMZM2G074309 or AC217050.4_FGP007 or GRMZM2G127087 or AC217050.4_FGP007 or GRMZM2G465812 or AC217050.4_FGP007 or GRMZM2G117319 or AC217050.4_FGP007 or GRMZM2G074309 or GRMZM2G127087 or GRMZM2G465812 or GRMZM2G127087 or GRMZM2G117319 or GRMZM2G127087 or GRMZM2G074309 or GRMZM2G465812 or GRMZM2G117319 or GRMZM2G465812 or GRMZM2G074309 or GRMZM2G117319 or GRMZM2G074309

3164. (2E,6E)-farnesyl diphosphate diphosphate-lyase (cyclizing, beta-sesquiphellandrene-forming) (fwd) (R09976[c]_FWD)
   Farnesyl-Pp -> Beta-Sesquiphellandrene + Diphosphate  (cytosol)
   Genes: GRMZM2G179092 or umc2217 or GRMZM2G179092 or AC217050.4_FGP007 or GRMZM2G179092 or GRMZM2G127087 or GRMZM2G179092 or GRMZM2G465812 or GRMZM2G179092 or GRMZM2G117319 or GRMZM2G179092 or GRMZM2G074309 or umc2217 or AC217050.4_FGP007 or umc2217 or GRMZM2G127087 or umc2217 or GRMZM2G465812 or umc2217 or GRMZM2G117319 or umc2217 or GRMZM2G074309 or AC217050.4_FGP007 or GRMZM2G127087 or AC217050.4_FGP007 or GRMZM2G465812 or AC217050.4_FGP007 or GRMZM2G117319 or AC217050.4_FGP007 or GRMZM2G074309 or GRMZM2G127087 or GRMZM2G465812 or GRMZM2G127087 or GRMZM2G117319 or GRMZM2G127087 or GRMZM2G074309 or GRMZM2G465812 or GRMZM2G117319 or GRMZM2G465812 or GRMZM2G074309 or GRMZM2G117319 or GRMZM2G074309

3165. (2E,6E)-farnesyl diphosphate diphosphate-lyase (cyclizing, beta-sesquiphellandrene-forming) (rev) (R09976[c]_REV)
   Beta-Sesquiphellandrene + Diphosphate -> Farnesyl-Pp  (cytosol)
   Genes: GRMZM2G179092 or umc2217 or GRMZM2G179092 or AC217050.4_FGP007 or GRMZM2G179092 or GRMZM2G127087 or GRMZM2G179092 or GRMZM2G465812 or GRMZM2G179092 or GRMZM2G117319 or GRMZM2G179092 or GRMZM2G074309 or umc2217 or AC217050.4_FGP007 or umc2217 or GRMZM2G127087 or umc2217 or GRMZM2G465812 or umc2217 or GRMZM2G117319 or umc2217 or GRMZM2G074309 or AC217050.4_FGP007 or GRMZM2G127087 or AC217050.4_FGP007 or GRMZM2G465812 or AC217050.4_FGP007 or GRMZM2G117319 or AC217050.4_FGP007 or GRMZM2G074309 or GRMZM2G127087 or GRMZM2G465812 or GRMZM2G127087 or GRMZM2G117319 or GRMZM2G127087 or GRMZM2G074309 or GRMZM2G465812 or GRMZM2G117319 or GRMZM2G465812 or GRMZM2G074309 or GRMZM2G117319 or GRMZM2G074309

3166. (fwd) (MR00583[d]_FWD)
   Farnesyl-Pp -> Alpha-Copaene + Diphosphate  (d)
   Genes: GRMZM2G179092 or umc2217 or GRMZM2G179092 or AC217050.4_FGP007 or GRMZM2G179092 or GRMZM2G127087 or GRMZM2G179092 or GRMZM2G465812 or GRMZM2G179092 or GRMZM2G117319 or GRMZM2G179092 or GRMZM2G074309 or umc2217 or AC217050.4_FGP007 or umc2217 or GRMZM2G127087 or umc2217 or GRMZM2G465812 or umc2217 or GRMZM2G117319 or umc2217 or GRMZM2G074309 or AC217050.4_FGP007 or GRMZM2G127087 or AC217050.4_FGP007 or GRMZM2G465812 or AC217050.4_FGP007 or GRMZM2G117319 or AC217050.4_FGP007 or GRMZM2G074309 or GRMZM2G127087 or GRMZM2G465812 or GRMZM2G127087 or GRMZM2G117319 or GRMZM2G127087 or GRMZM2G074309 or GRMZM2G465812 or GRMZM2G117319 or GRMZM2G465812 or GRMZM2G074309 or GRMZM2G117319 or GRMZM2G074309

3167. (rev) (MR00583[d]_REV)
   Alpha-Copaene + Diphosphate -> Farnesyl-Pp  (d)
   Genes: GRMZM2G179092 or umc2217 or GRMZM2G179092 or AC217050.4_FGP007 or GRMZM2G179092 or GRMZM2G127087 or GRMZM2G179092 or GRMZM2G465812 or GRMZM2G179092 or GRMZM2G117319 or GRMZM2G179092 or GRMZM2G074309 or umc2217 or AC217050.4_FGP007 or umc2217 or GRMZM2G127087 or umc2217 or GRMZM2G465812 or umc2217 or GRMZM2G117319 or umc2217 or GRMZM2G074309 or AC217050.4_FGP007 or GRMZM2G127087 or AC217050.4_FGP007 or GRMZM2G465812 or AC217050.4_FGP007 or GRMZM2G117319 or AC217050.4_FGP007 or GRMZM2G074309 or GRMZM2G127087 or GRMZM2G465812 or GRMZM2G127087 or GRMZM2G117319 or GRMZM2G127087 or GRMZM2G074309 or GRMZM2G465812 or GRMZM2G117319 or GRMZM2G465812 or GRMZM2G074309 or GRMZM2G117319 or GRMZM2G074309

3168. (fwd) (MR00584[d]_FWD)
   Farnesyl-Pp -> Thujopsene + Diphosphate  (d)
   Genes: GRMZM2G179092 or umc2217 or GRMZM2G179092 or AC217050.4_FGP007 or GRMZM2G179092 or GRMZM2G127087 or GRMZM2G179092 or GRMZM2G465812 or GRMZM2G179092 or GRMZM2G117319 or GRMZM2G179092 or GRMZM2G074309 or umc2217 or AC217050.4_FGP007 or umc2217 or GRMZM2G127087 or umc2217 or GRMZM2G465812 or umc2217 or GRMZM2G117319 or umc2217 or GRMZM2G074309 or AC217050.4_FGP007 or GRMZM2G127087 or AC217050.4_FGP007 or GRMZM2G465812 or AC217050.4_FGP007 or GRMZM2G117319 or AC217050.4_FGP007 or GRMZM2G074309 or GRMZM2G127087 or GRMZM2G465812 or GRMZM2G127087 or GRMZM2G117319 or GRMZM2G127087 or GRMZM2G074309 or GRMZM2G465812 or GRMZM2G117319 or GRMZM2G465812 or GRMZM2G074309 or GRMZM2G117319 or GRMZM2G074309

3169. (rev) (MR00584[d]_REV)
   Thujopsene + Diphosphate -> Farnesyl-Pp  (d)
   Genes: GRMZM2G179092 or umc2217 or GRMZM2G179092 or AC217050.4_FGP007 or GRMZM2G179092 or GRMZM2G127087 or GRMZM2G179092 or GRMZM2G465812 or GRMZM2G179092 or GRMZM2G117319 or GRMZM2G179092 or GRMZM2G074309 or umc2217 or AC217050.4_FGP007 or umc2217 or GRMZM2G127087 or umc2217 or GRMZM2G465812 or umc2217 or GRMZM2G117319 or umc2217 or GRMZM2G074309 or AC217050.4_FGP007 or GRMZM2G127087 or AC217050.4_FGP007 or GRMZM2G465812 or AC217050.4_FGP007 or GRMZM2G117319 or AC217050.4_FGP007 or GRMZM2G074309 or GRMZM2G127087 or GRMZM2G465812 or GRMZM2G127087 or GRMZM2G117319 or GRMZM2G127087 or GRMZM2G074309 or GRMZM2G465812 or GRMZM2G117319 or GRMZM2G465812 or GRMZM2G074309 or GRMZM2G117319 or GRMZM2G074309

3170. (fwd) (MR00585[d]_FWD)
   Farnesyl-Pp -> isobazzanene + Diphosphate  (d)
   Genes: GRMZM2G179092 or umc2217 or GRMZM2G179092 or AC217050.4_FGP007 or GRMZM2G179092 or GRMZM2G127087 or GRMZM2G179092 or GRMZM2G465812 or GRMZM2G179092 or GRMZM2G117319 or GRMZM2G179092 or GRMZM2G074309 or umc2217 or AC217050.4_FGP007 or umc2217 or GRMZM2G127087 or umc2217 or GRMZM2G465812 or umc2217 or GRMZM2G117319 or umc2217 or GRMZM2G074309 or AC217050.4_FGP007 or GRMZM2G127087 or AC217050.4_FGP007 or GRMZM2G465812 or AC217050.4_FGP007 or GRMZM2G117319 or AC217050.4_FGP007 or GRMZM2G074309 or GRMZM2G127087 or GRMZM2G465812 or GRMZM2G127087 or GRMZM2G117319 or GRMZM2G127087 or GRMZM2G074309 or GRMZM2G465812 or GRMZM2G117319 or GRMZM2G465812 or GRMZM2G074309 or GRMZM2G117319 or GRMZM2G074309

3171. (rev) (MR00585[d]_REV)
   isobazzanene + Diphosphate -> Farnesyl-Pp  (d)
   Genes: GRMZM2G179092 or umc2217 or GRMZM2G179092 or AC217050.4_FGP007 or GRMZM2G179092 or GRMZM2G127087 or GRMZM2G179092 or GRMZM2G465812 or GRMZM2G179092 or GRMZM2G117319 or GRMZM2G179092 or GRMZM2G074309 or umc2217 or AC217050.4_FGP007 or umc2217 or GRMZM2G127087 or umc2217 or GRMZM2G465812 or umc2217 or GRMZM2G117319 or umc2217 or GRMZM2G074309 or AC217050.4_FGP007 or GRMZM2G127087 or AC217050.4_FGP007 or GRMZM2G465812 or AC217050.4_FGP007 or GRMZM2G117319 or AC217050.4_FGP007 or GRMZM2G074309 or GRMZM2G127087 or GRMZM2G465812 or GRMZM2G127087 or GRMZM2G117319 or GRMZM2G127087 or GRMZM2G074309 or GRMZM2G465812 or GRMZM2G117319 or GRMZM2G465812 or GRMZM2G074309 or GRMZM2G117319 or GRMZM2G074309

3172. (fwd) (MR00586[d]_FWD)
   Farnesyl-Pp -> (+)-beta-barbatene + Diphosphate  (d)
   Genes: GRMZM2G179092 or umc2217 or GRMZM2G179092 or AC217050.4_FGP007 or GRMZM2G179092 or GRMZM2G127087 or GRMZM2G179092 or GRMZM2G465812 or GRMZM2G179092 or GRMZM2G117319 or GRMZM2G179092 or GRMZM2G074309 or umc2217 or AC217050.4_FGP007 or umc2217 or GRMZM2G127087 or umc2217 or GRMZM2G465812 or umc2217 or GRMZM2G117319 or umc2217 or GRMZM2G074309 or AC217050.4_FGP007 or GRMZM2G127087 or AC217050.4_FGP007 or GRMZM2G465812 or AC217050.4_FGP007 or GRMZM2G117319 or AC217050.4_FGP007 or GRMZM2G074309 or GRMZM2G127087 or GRMZM2G465812 or GRMZM2G127087 or GRMZM2G117319 or GRMZM2G127087 or GRMZM2G074309 or GRMZM2G465812 or GRMZM2G117319 or GRMZM2G465812 or GRMZM2G074309 or GRMZM2G117319 or GRMZM2G074309

3173. (rev) (MR00586[d]_REV)
   (+)-beta-barbatene + Diphosphate -> Farnesyl-Pp  (d)
   Genes: GRMZM2G179092 or umc2217 or GRMZM2G179092 or AC217050.4_FGP007 or GRMZM2G179092 or GRMZM2G127087 or GRMZM2G179092 or GRMZM2G465812 or GRMZM2G179092 or GRMZM2G117319 or GRMZM2G179092 or GRMZM2G074309 or umc2217 or AC217050.4_FGP007 or umc2217 or GRMZM2G127087 or umc2217 or GRMZM2G465812 or umc2217 or GRMZM2G117319 or umc2217 or GRMZM2G074309 or AC217050.4_FGP007 or GRMZM2G127087 or AC217050.4_FGP007 or GRMZM2G465812 or AC217050.4_FGP007 or GRMZM2G117319 or AC217050.4_FGP007 or GRMZM2G074309 or GRMZM2G127087 or GRMZM2G465812 or GRMZM2G127087 or GRMZM2G117319 or GRMZM2G127087 or GRMZM2G074309 or GRMZM2G465812 or GRMZM2G117319 or GRMZM2G465812 or GRMZM2G074309 or GRMZM2G117319 or GRMZM2G074309

3174. (fwd) (MR00587[d]_FWD)
   Farnesyl-Pp -> beta-acoradiene + Diphosphate  (d)
   Genes: GRMZM2G179092 or umc2217 or GRMZM2G179092 or AC217050.4_FGP007 or GRMZM2G179092 or GRMZM2G127087 or GRMZM2G179092 or GRMZM2G465812 or GRMZM2G179092 or GRMZM2G117319 or GRMZM2G179092 or GRMZM2G074309 or umc2217 or AC217050.4_FGP007 or umc2217 or GRMZM2G127087 or umc2217 or GRMZM2G465812 or umc2217 or GRMZM2G117319 or umc2217 or GRMZM2G074309 or AC217050.4_FGP007 or GRMZM2G127087 or AC217050.4_FGP007 or GRMZM2G465812 or AC217050.4_FGP007 or GRMZM2G117319 or AC217050.4_FGP007 or GRMZM2G074309 or GRMZM2G127087 or GRMZM2G465812 or GRMZM2G127087 or GRMZM2G117319 or GRMZM2G127087 or GRMZM2G074309 or GRMZM2G465812 or GRMZM2G117319 or GRMZM2G465812 or GRMZM2G074309 or GRMZM2G117319 or GRMZM2G074309

3175. (rev) (MR00587[d]_REV)
   beta-acoradiene + Diphosphate -> Farnesyl-Pp  (d)
   Genes: GRMZM2G179092 or umc2217 or GRMZM2G179092 or AC217050.4_FGP007 or GRMZM2G179092 or GRMZM2G127087 or GRMZM2G179092 or GRMZM2G465812 or GRMZM2G179092 or GRMZM2G117319 or GRMZM2G179092 or GRMZM2G074309 or umc2217 or AC217050.4_FGP007 or umc2217 or GRMZM2G127087 or umc2217 or GRMZM2G465812 or umc2217 or GRMZM2G117319 or umc2217 or GRMZM2G074309 or AC217050.4_FGP007 or GRMZM2G127087 or AC217050.4_FGP007 or GRMZM2G465812 or AC217050.4_FGP007 or GRMZM2G117319 or AC217050.4_FGP007 or GRMZM2G074309 or GRMZM2G127087 or GRMZM2G465812 or GRMZM2G127087 or GRMZM2G117319 or GRMZM2G127087 or GRMZM2G074309 or GRMZM2G465812 or GRMZM2G117319 or GRMZM2G465812 or GRMZM2G074309 or GRMZM2G117319 or GRMZM2G074309

3176. (fwd) (MR00588[d]_FWD)
   Farnesyl-Pp -> (+)-Beta-Chamigrene + Diphosphate  (d)
   Genes: GRMZM2G179092 or umc2217 or GRMZM2G179092 or AC217050.4_FGP007 or GRMZM2G179092 or GRMZM2G127087 or GRMZM2G179092 or GRMZM2G465812 or GRMZM2G179092 or GRMZM2G117319 or GRMZM2G179092 or GRMZM2G074309 or umc2217 or AC217050.4_FGP007 or umc2217 or GRMZM2G127087 or umc2217 or GRMZM2G465812 or umc2217 or GRMZM2G117319 or umc2217 or GRMZM2G074309 or AC217050.4_FGP007 or GRMZM2G127087 or AC217050.4_FGP007 or GRMZM2G465812 or AC217050.4_FGP007 or GRMZM2G117319 or AC217050.4_FGP007 or GRMZM2G074309 or GRMZM2G127087 or GRMZM2G465812 or GRMZM2G127087 or GRMZM2G117319 or GRMZM2G127087 or GRMZM2G074309 or GRMZM2G465812 or GRMZM2G117319 or GRMZM2G465812 or GRMZM2G074309 or GRMZM2G117319 or GRMZM2G074309

3177. (rev) (MR00588[d]_REV)
   (+)-Beta-Chamigrene + Diphosphate -> Farnesyl-Pp  (d)
   Genes: GRMZM2G179092 or umc2217 or GRMZM2G179092 or AC217050.4_FGP007 or GRMZM2G179092 or GRMZM2G127087 or GRMZM2G179092 or GRMZM2G465812 or GRMZM2G179092 or GRMZM2G117319 or GRMZM2G179092 or GRMZM2G074309 or umc2217 or AC217050.4_FGP007 or umc2217 or GRMZM2G127087 or umc2217 or GRMZM2G465812 or umc2217 or GRMZM2G117319 or umc2217 or GRMZM2G074309 or AC217050.4_FGP007 or GRMZM2G127087 or AC217050.4_FGP007 or GRMZM2G465812 or AC217050.4_FGP007 or GRMZM2G117319 or AC217050.4_FGP007 or GRMZM2G074309 or GRMZM2G127087 or GRMZM2G465812 or GRMZM2G127087 or GRMZM2G117319 or GRMZM2G127087 or GRMZM2G074309 or GRMZM2G465812 or GRMZM2G117319 or GRMZM2G465812 or GRMZM2G074309 or GRMZM2G117319 or GRMZM2G074309

3178. (fwd) (MR00589[d]_FWD)
   Farnesyl-Pp -> Alpha-Chamigrene + Diphosphate  (d)
   Genes: GRMZM2G179092 or umc2217 or GRMZM2G179092 or AC217050.4_FGP007 or GRMZM2G179092 or GRMZM2G127087 or GRMZM2G179092 or GRMZM2G465812 or GRMZM2G179092 or GRMZM2G117319 or GRMZM2G179092 or GRMZM2G074309 or umc2217 or AC217050.4_FGP007 or umc2217 or GRMZM2G127087 or umc2217 or GRMZM2G465812 or umc2217 or GRMZM2G117319 or umc2217 or GRMZM2G074309 or AC217050.4_FGP007 or GRMZM2G127087 or AC217050.4_FGP007 or GRMZM2G465812 or AC217050.4_FGP007 or GRMZM2G117319 or AC217050.4_FGP007 or GRMZM2G074309 or GRMZM2G127087 or GRMZM2G465812 or GRMZM2G127087 or GRMZM2G117319 or GRMZM2G127087 or GRMZM2G074309 or GRMZM2G465812 or GRMZM2G117319 or GRMZM2G465812 or GRMZM2G074309 or GRMZM2G117319 or GRMZM2G074309

3179. (rev) (MR00589[d]_REV)
   Alpha-Chamigrene + Diphosphate -> Farnesyl-Pp  (d)
   Genes: GRMZM2G179092 or umc2217 or GRMZM2G179092 or AC217050.4_FGP007 or GRMZM2G179092 or GRMZM2G127087 or GRMZM2G179092 or GRMZM2G465812 or GRMZM2G179092 or GRMZM2G117319 or GRMZM2G179092 or GRMZM2G074309 or umc2217 or AC217050.4_FGP007 or umc2217 or GRMZM2G127087 or umc2217 or GRMZM2G465812 or umc2217 or GRMZM2G117319 or umc2217 or GRMZM2G074309 or AC217050.4_FGP007 or GRMZM2G127087 or AC217050.4_FGP007 or GRMZM2G465812 or AC217050.4_FGP007 or GRMZM2G117319 or AC217050.4_FGP007 or GRMZM2G074309 or GRMZM2G127087 or GRMZM2G465812 or GRMZM2G127087 or GRMZM2G117319 or GRMZM2G127087 or GRMZM2G074309 or GRMZM2G465812 or GRMZM2G117319 or GRMZM2G465812 or GRMZM2G074309 or GRMZM2G117319 or GRMZM2G074309

3180. (fwd) (MR00590[d]_FWD)
   Farnesyl-Pp -> delta-cuprenene + Diphosphate  (d)
   Genes: GRMZM2G179092 or umc2217 or GRMZM2G179092 or AC217050.4_FGP007 or GRMZM2G179092 or GRMZM2G127087 or GRMZM2G179092 or GRMZM2G465812 or GRMZM2G179092 or GRMZM2G117319 or GRMZM2G179092 or GRMZM2G074309 or umc2217 or AC217050.4_FGP007 or umc2217 or GRMZM2G127087 or umc2217 or GRMZM2G465812 or umc2217 or GRMZM2G117319 or umc2217 or GRMZM2G074309 or AC217050.4_FGP007 or GRMZM2G127087 or AC217050.4_FGP007 or GRMZM2G465812 or AC217050.4_FGP007 or GRMZM2G117319 or AC217050.4_FGP007 or GRMZM2G074309 or GRMZM2G127087 or GRMZM2G465812 or GRMZM2G127087 or GRMZM2G117319 or GRMZM2G127087 or GRMZM2G074309 or GRMZM2G465812 or GRMZM2G117319 or GRMZM2G465812 or GRMZM2G074309 or GRMZM2G117319 or GRMZM2G074309

3181. (rev) (MR00590[d]_REV)
   delta-cuprenene + Diphosphate -> Farnesyl-Pp  (d)
   Genes: GRMZM2G179092 or umc2217 or GRMZM2G179092 or AC217050.4_FGP007 or GRMZM2G179092 or GRMZM2G127087 or GRMZM2G179092 or GRMZM2G465812 or GRMZM2G179092 or GRMZM2G117319 or GRMZM2G179092 or GRMZM2G074309 or umc2217 or AC217050.4_FGP007 or umc2217 or GRMZM2G127087 or umc2217 or GRMZM2G465812 or umc2217 or GRMZM2G117319 or umc2217 or GRMZM2G074309 or AC217050.4_FGP007 or GRMZM2G127087 or AC217050.4_FGP007 or GRMZM2G465812 or AC217050.4_FGP007 or GRMZM2G117319 or AC217050.4_FGP007 or GRMZM2G074309 or GRMZM2G127087 or GRMZM2G465812 or GRMZM2G127087 or GRMZM2G117319 or GRMZM2G127087 or GRMZM2G074309 or GRMZM2G465812 or GRMZM2G117319 or GRMZM2G465812 or GRMZM2G074309 or GRMZM2G117319 or GRMZM2G074309

3182. (2E,6E)-farnesyl-diphosphate diphosphate-lyase (zingiberene-forming) (fwd) (R09525[d]_FWD)
   Farnesyl-Pp -> Zingiberene + Diphosphate  (d)
   Genes: GRMZM2G179092 or umc2217 or GRMZM2G179092 or AC217050.4_FGP007 or GRMZM2G179092 or GRMZM2G127087 or GRMZM2G179092 or GRMZM2G465812 or GRMZM2G179092 or GRMZM2G117319 or GRMZM2G179092 or GRMZM2G074309 or umc2217 or AC217050.4_FGP007 or umc2217 or GRMZM2G127087 or umc2217 or GRMZM2G465812 or umc2217 or GRMZM2G117319 or umc2217 or GRMZM2G074309 or AC217050.4_FGP007 or GRMZM2G127087 or AC217050.4_FGP007 or GRMZM2G465812 or AC217050.4_FGP007 or GRMZM2G117319 or AC217050.4_FGP007 or GRMZM2G074309 or GRMZM2G127087 or GRMZM2G465812 or GRMZM2G127087 or GRMZM2G117319 or GRMZM2G127087 or GRMZM2G074309 or GRMZM2G465812 or GRMZM2G117319 or GRMZM2G465812 or GRMZM2G074309 or GRMZM2G117319 or GRMZM2G074309

3183. (2E,6E)-farnesyl-diphosphate diphosphate-lyase (zingiberene-forming) (rev) (R09525[d]_REV)
   Zingiberene + Diphosphate -> Farnesyl-Pp  (d)
   Genes: GRMZM2G179092 or umc2217 or GRMZM2G179092 or AC217050.4_FGP007 or GRMZM2G179092 or GRMZM2G127087 or GRMZM2G179092 or GRMZM2G465812 or GRMZM2G179092 or GRMZM2G117319 or GRMZM2G179092 or GRMZM2G074309 or umc2217 or AC217050.4_FGP007 or umc2217 or GRMZM2G127087 or umc2217 or GRMZM2G465812 or umc2217 or GRMZM2G117319 or umc2217 or GRMZM2G074309 or AC217050.4_FGP007 or GRMZM2G127087 or AC217050.4_FGP007 or GRMZM2G465812 or AC217050.4_FGP007 or GRMZM2G117319 or AC217050.4_FGP007 or GRMZM2G074309 or GRMZM2G127087 or GRMZM2G465812 or GRMZM2G127087 or GRMZM2G117319 or GRMZM2G127087 or GRMZM2G074309 or GRMZM2G465812 or GRMZM2G117319 or GRMZM2G465812 or GRMZM2G074309 or GRMZM2G117319 or GRMZM2G074309

3184. (2E,6E)-farnesyl-diphosphate diphosphate-lyase [cyclizing, (-)-alpha-cuprenene-forming] (fwd) (R09895[d]_FWD)
   Farnesyl-Pp -> (-)-Alpha-Cuprenene + Diphosphate  (d)
   Genes: GRMZM2G179092 or umc2217 or GRMZM2G179092 or AC217050.4_FGP007 or GRMZM2G179092 or GRMZM2G127087 or GRMZM2G179092 or GRMZM2G465812 or GRMZM2G179092 or GRMZM2G117319 or GRMZM2G179092 or GRMZM2G074309 or umc2217 or AC217050.4_FGP007 or umc2217 or GRMZM2G127087 or umc2217 or GRMZM2G465812 or umc2217 or GRMZM2G117319 or umc2217 or GRMZM2G074309 or AC217050.4_FGP007 or GRMZM2G127087 or AC217050.4_FGP007 or GRMZM2G465812 or AC217050.4_FGP007 or GRMZM2G117319 or AC217050.4_FGP007 or GRMZM2G074309 or GRMZM2G127087 or GRMZM2G465812 or GRMZM2G127087 or GRMZM2G117319 or GRMZM2G127087 or GRMZM2G074309 or GRMZM2G465812 or GRMZM2G117319 or GRMZM2G465812 or GRMZM2G074309 or GRMZM2G117319 or GRMZM2G074309

3185. (2E,6E)-farnesyl-diphosphate diphosphate-lyase [cyclizing, (-)-alpha-cuprenene-forming] (rev) (R09895[d]_REV)
   (-)-Alpha-Cuprenene + Diphosphate -> Farnesyl-Pp  (d)
   Genes: GRMZM2G179092 or umc2217 or GRMZM2G179092 or AC217050.4_FGP007 or GRMZM2G179092 or GRMZM2G127087 or GRMZM2G179092 or GRMZM2G465812 or GRMZM2G179092 or GRMZM2G117319 or GRMZM2G179092 or GRMZM2G074309 or umc2217 or AC217050.4_FGP007 or umc2217 or GRMZM2G127087 or umc2217 or GRMZM2G465812 or umc2217 or GRMZM2G117319 or umc2217 or GRMZM2G074309 or AC217050.4_FGP007 or GRMZM2G127087 or AC217050.4_FGP007 or GRMZM2G465812 or AC217050.4_FGP007 or GRMZM2G117319 or AC217050.4_FGP007 or GRMZM2G074309 or GRMZM2G127087 or GRMZM2G465812 or GRMZM2G127087 or GRMZM2G117319 or GRMZM2G127087 or GRMZM2G074309 or GRMZM2G465812 or GRMZM2G117319 or GRMZM2G465812 or GRMZM2G074309 or GRMZM2G117319 or GRMZM2G074309

3186. (2E,6E)-farnesyl diphosphate diphosphate-lyase (cyclizing, beta-sesquiphellandrene-forming) (fwd) (R09976[d]_FWD)
   Farnesyl-Pp -> Beta-Sesquiphellandrene + Diphosphate  (d)
   Genes: GRMZM2G179092 or umc2217 or GRMZM2G179092 or AC217050.4_FGP007 or GRMZM2G179092 or GRMZM2G127087 or GRMZM2G179092 or GRMZM2G465812 or GRMZM2G179092 or GRMZM2G117319 or GRMZM2G179092 or GRMZM2G074309 or umc2217 or AC217050.4_FGP007 or umc2217 or GRMZM2G127087 or umc2217 or GRMZM2G465812 or umc2217 or GRMZM2G117319 or umc2217 or GRMZM2G074309 or AC217050.4_FGP007 or GRMZM2G127087 or AC217050.4_FGP007 or GRMZM2G465812 or AC217050.4_FGP007 or GRMZM2G117319 or AC217050.4_FGP007 or GRMZM2G074309 or GRMZM2G127087 or GRMZM2G465812 or GRMZM2G127087 or GRMZM2G117319 or GRMZM2G127087 or GRMZM2G074309 or GRMZM2G465812 or GRMZM2G117319 or GRMZM2G465812 or GRMZM2G074309 or GRMZM2G117319 or GRMZM2G074309

3187. (2E,6E)-farnesyl diphosphate diphosphate-lyase (cyclizing, beta-sesquiphellandrene-forming) (rev) (R09976[d]_REV)
   Beta-Sesquiphellandrene + Diphosphate -> Farnesyl-Pp  (d)
   Genes: GRMZM2G179092 or umc2217 or GRMZM2G179092 or AC217050.4_FGP007 or GRMZM2G179092 or GRMZM2G127087 or GRMZM2G179092 or GRMZM2G465812 or GRMZM2G179092 or GRMZM2G117319 or GRMZM2G179092 or GRMZM2G074309 or umc2217 or AC217050.4_FGP007 or umc2217 or GRMZM2G127087 or umc2217 or GRMZM2G465812 or umc2217 or GRMZM2G117319 or umc2217 or GRMZM2G074309 or AC217050.4_FGP007 or GRMZM2G127087 or AC217050.4_FGP007 or GRMZM2G465812 or AC217050.4_FGP007 or GRMZM2G117319 or AC217050.4_FGP007 or GRMZM2G074309 or GRMZM2G127087 or GRMZM2G465812 or GRMZM2G127087 or GRMZM2G117319 or GRMZM2G127087 or GRMZM2G074309 or GRMZM2G465812 or GRMZM2G117319 or GRMZM2G465812 or GRMZM2G074309 or GRMZM2G117319 or GRMZM2G074309

3188. (fwd) (MR00614[p]_FWD)
   4-Hydroxybenzoate + All-Trans-Heptaprenyl Diphosphate -> 3-Heptaprenyl-4-Hydroxybenzoate + Diphosphate  (compartment p)
   Genes: GRMZM2G080497

3189. (rev) (MR00614[p]_REV)
   3-Heptaprenyl-4-Hydroxybenzoate + Diphosphate -> 4-Hydroxybenzoate + All-Trans-Heptaprenyl Diphosphate  (compartment p)
   Genes: GRMZM2G080497

3190. (rev) (R05611[p]_REV)
   All-Trans-Heptaprenyl Diphosphate + Delta3-Isopentenyl-Pp -> All-Trans-Octaprenyl Diphosphate + Diphosphate  (compartment p)
   Genes: GRMZM2G112728

3191. (fwd) (R05611[p]_FWD)
   All-Trans-Octaprenyl Diphosphate + Diphosphate -> All-Trans-Heptaprenyl Diphosphate + Delta3-Isopentenyl-Pp  (compartment p)
   Genes: GRMZM2G112728

3192. (fwd) (R05612[p]_FWD)
   All-Trans-Hexaprenyl Diphosphate + Delta3-Isopentenyl-Pp -> Diphosphate + All-Trans-Heptaprenyl Diphosphate  (compartment p)
   Genes: GRMZM2G112728

3193. (rev) (R05612[p]_REV)
   Diphosphate + All-Trans-Heptaprenyl Diphosphate -> All-Trans-Hexaprenyl Diphosphate + Delta3-Isopentenyl-Pp  (compartment p)
   Genes: GRMZM2G112728

3194. (fwd) (R05613[p]_FWD)
   All-Trans-Pentaprenyl Diphosphate + Delta3-Isopentenyl-Pp -> Diphosphate + All-Trans-Hexaprenyl Diphosphate  (compartment p)
   Genes: GRMZM2G112728

3195. (rev) (R05613[p]_REV)
   Diphosphate + All-Trans-Hexaprenyl Diphosphate -> All-Trans-Pentaprenyl Diphosphate + Delta3-Isopentenyl-Pp  (compartment p)
   Genes: GRMZM2G112728

3196. trans,trans,cis-geranylgeranyl-diphosphate isopentenyl-diphosphate geranylgeranylcistransferase|geranylneryl-diphosphate isopentenyl-diphosphate geranylnerylcistransferase (fwd) (R08748_mod[p]_FWD)
   Geranylgeranyl Diphosphate + Delta3-Isopentenyl-Pp -> Di-Trans,Poly-Cis-Pentaprenyl Diphosphate + Diphosphate  (compartment p)
   Genes: GRMZM2G146437

3197. trans,trans,cis-geranylgeranyl-diphosphate isopentenyl-diphosphate geranylgeranylcistransferase|geranylneryl-diphosphate isopentenyl-diphosphate geranylnerylcistransferase (rev) (R08748_mod[p]_REV)
   Di-Trans,Poly-Cis-Pentaprenyl Diphosphate + Diphosphate -> Geranylgeranyl Diphosphate + Delta3-Isopentenyl-Pp  (compartment p)
   Genes: GRMZM2G146437

3198. ditrans,dicis-pentaprenyl-diphosphate isopentenyl-diphosphate pentaprenylcistransferase (fwd) (R08749[p]_FWD)
   Delta3-Isopentenyl-Pp + Di-Trans,Poly-Cis-Pentaprenyl Diphosphate -> Di-Trans,Poly-Cis-Hexaprenyl Diphosphate + Diphosphate  (compartment p)
   Genes: GRMZM2G146437

3199. ditrans,dicis-pentaprenyl-diphosphate isopentenyl-diphosphate pentaprenylcistransferase (rev) (R08749[p]_REV)
   Di-Trans,Poly-Cis-Hexaprenyl Diphosphate + Diphosphate -> Delta3-Isopentenyl-Pp + Di-Trans,Poly-Cis-Pentaprenyl Diphosphate  (compartment p)
   Genes: GRMZM2G146437

3200. ditrans,tricis-hexaprenyl-diphosphate isopentenyl-diphosphate hexaprenylcistransferase (fwd) (R08750[p]_FWD)
   Delta3-Isopentenyl-Pp + Di-Trans,Poly-Cis-Hexaprenyl Diphosphate -> Di-Trans,Poly-Cis-Heptaprenyl Diphosphate + Diphosphate  (compartment p)
   Genes: GRMZM2G146437

3201. ditrans,tricis-hexaprenyl-diphosphate isopentenyl-diphosphate hexaprenylcistransferase (rev) (R08750[p]_REV)
   Di-Trans,Poly-Cis-Heptaprenyl Diphosphate + Diphosphate -> Delta3-Isopentenyl-Pp + Di-Trans,Poly-Cis-Hexaprenyl Diphosphate  (compartment p)
   Genes: GRMZM2G146437

3202. ditrans,tetracis-heptaprenyl-diphosphate isopentenyl-diphosphate heptaprenylcistransferase (fwd) (R08751[p]_FWD)
   Delta3-Isopentenyl-Pp + Di-Trans,Poly-Cis-Heptaprenyl Diphosphate -> Di-Trans,Poly-Cis-Octaprenyl Diphosphate + Diphosphate  (compartment p)
   Genes: GRMZM2G146437

3203. ditrans,tetracis-heptaprenyl-diphosphate isopentenyl-diphosphate heptaprenylcistransferase (rev) (R08751[p]_REV)
   Di-Trans,Poly-Cis-Octaprenyl Diphosphate + Diphosphate -> Delta3-Isopentenyl-Pp + Di-Trans,Poly-Cis-Heptaprenyl Diphosphate  (compartment p)
   Genes: GRMZM2G146437

3204. (fwd) (MR00614[q]_FWD)
   4-Hydroxybenzoate + All-Trans-Heptaprenyl Diphosphate -> 3-Heptaprenyl-4-Hydroxybenzoate + Diphosphate  (q)
   Genes: GRMZM2G080497

3205. (rev) (MR00614[q]_REV)
   3-Heptaprenyl-4-Hydroxybenzoate + Diphosphate -> 4-Hydroxybenzoate + All-Trans-Heptaprenyl Diphosphate  (q)
   Genes: GRMZM2G080497

3206. (rev) (R05611[q]_REV)
   All-Trans-Heptaprenyl Diphosphate + Delta3-Isopentenyl-Pp -> All-Trans-Octaprenyl Diphosphate + Diphosphate  (q)
   Genes: GRMZM2G112728

3207. (fwd) (R05611[q]_FWD)
   All-Trans-Octaprenyl Diphosphate + Diphosphate -> All-Trans-Heptaprenyl Diphosphate + Delta3-Isopentenyl-Pp  (q)
   Genes: GRMZM2G112728

3208. (fwd) (R05612[q]_FWD)
   All-Trans-Hexaprenyl Diphosphate + Delta3-Isopentenyl-Pp -> Diphosphate + All-Trans-Heptaprenyl Diphosphate  (q)
   Genes: GRMZM2G112728

3209. (rev) (R05612[q]_REV)
   Diphosphate + All-Trans-Heptaprenyl Diphosphate -> All-Trans-Hexaprenyl Diphosphate + Delta3-Isopentenyl-Pp  (q)
   Genes: GRMZM2G112728

3210. (fwd) (R05613[q]_FWD)
   All-Trans-Pentaprenyl Diphosphate + Delta3-Isopentenyl-Pp -> Diphosphate + All-Trans-Hexaprenyl Diphosphate  (q)
   Genes: GRMZM2G112728

3211. (rev) (R05613[q]_REV)
   Diphosphate + All-Trans-Hexaprenyl Diphosphate -> All-Trans-Pentaprenyl Diphosphate + Delta3-Isopentenyl-Pp  (q)
   Genes: GRMZM2G112728

3212. di-trans,poly-cis-decaprenyl-diphosphate isopentenyl-diphosphate undecaprenylcistransferase (fwd) (R07269[q]_FWD)
   Di-Trans,Poly-Cis-Decaprenyl Diphosphate + Delta3-Isopentenyl-Pp -> Diphosphate + Di-Trans,Poly-Cis-Undecaprenyl Diphosphate  (q)
   Genes: GRMZM2G146437

3213. di-trans,poly-cis-decaprenyl-diphosphate isopentenyl-diphosphate undecaprenylcistransferase (rev) (R07269[q]_REV)
   Diphosphate + Di-Trans,Poly-Cis-Undecaprenyl Diphosphate -> Di-Trans,Poly-Cis-Decaprenyl Diphosphate + Delta3-Isopentenyl-Pp  (q)
   Genes: GRMZM2G146437

3214. trans,trans,cis-geranylgeranyl-diphosphate isopentenyl-diphosphate geranylgeranylcistransferase|geranylneryl-diphosphate isopentenyl-diphosphate geranylnerylcistransferase (fwd) (R08748_mod[q]_FWD)
   Geranylgeranyl Diphosphate + Delta3-Isopentenyl-Pp -> Di-Trans,Poly-Cis-Pentaprenyl Diphosphate + Diphosphate  (q)
   Genes: GRMZM2G146437

3215. trans,trans,cis-geranylgeranyl-diphosphate isopentenyl-diphosphate geranylgeranylcistransferase|geranylneryl-diphosphate isopentenyl-diphosphate geranylnerylcistransferase (rev) (R08748_mod[q]_REV)
   Di-Trans,Poly-Cis-Pentaprenyl Diphosphate + Diphosphate -> Geranylgeranyl Diphosphate + Delta3-Isopentenyl-Pp  (q)
   Genes: GRMZM2G146437

3216. ditrans,dicis-pentaprenyl-diphosphate isopentenyl-diphosphate pentaprenylcistransferase (fwd) (R08749[q]_FWD)
   Delta3-Isopentenyl-Pp + Di-Trans,Poly-Cis-Pentaprenyl Diphosphate -> Di-Trans,Poly-Cis-Hexaprenyl Diphosphate + Diphosphate  (q)
   Genes: GRMZM2G146437

3217. ditrans,dicis-pentaprenyl-diphosphate isopentenyl-diphosphate pentaprenylcistransferase (rev) (R08749[q]_REV)
   Di-Trans,Poly-Cis-Hexaprenyl Diphosphate + Diphosphate -> Delta3-Isopentenyl-Pp + Di-Trans,Poly-Cis-Pentaprenyl Diphosphate  (q)
   Genes: GRMZM2G146437

3218. ditrans,tricis-hexaprenyl-diphosphate isopentenyl-diphosphate hexaprenylcistransferase (fwd) (R08750[q]_FWD)
   Delta3-Isopentenyl-Pp + Di-Trans,Poly-Cis-Hexaprenyl Diphosphate -> Di-Trans,Poly-Cis-Heptaprenyl Diphosphate + Diphosphate  (q)
   Genes: GRMZM2G146437

3219. ditrans,tricis-hexaprenyl-diphosphate isopentenyl-diphosphate hexaprenylcistransferase (rev) (R08750[q]_REV)
   Di-Trans,Poly-Cis-Heptaprenyl Diphosphate + Diphosphate -> Delta3-Isopentenyl-Pp + Di-Trans,Poly-Cis-Hexaprenyl Diphosphate  (q)
   Genes: GRMZM2G146437

3220. ditrans,tetracis-heptaprenyl-diphosphate isopentenyl-diphosphate heptaprenylcistransferase (fwd) (R08751[q]_FWD)
   Delta3-Isopentenyl-Pp + Di-Trans,Poly-Cis-Heptaprenyl Diphosphate -> Di-Trans,Poly-Cis-Octaprenyl Diphosphate + Diphosphate  (q)
   Genes: GRMZM2G146437

3221. ditrans,tetracis-heptaprenyl-diphosphate isopentenyl-diphosphate heptaprenylcistransferase (rev) (R08751[q]_REV)
   Di-Trans,Poly-Cis-Octaprenyl Diphosphate + Diphosphate -> Delta3-Isopentenyl-Pp + Di-Trans,Poly-Cis-Heptaprenyl Diphosphate  (q)
   Genes: GRMZM2G146437

3222. ditrans,pentacis-octaprenyl-diphosphate isopentenyl-diphosphate octaprenylcistransferase (fwd) (R08752[q]_FWD)
   Delta3-Isopentenyl-Pp + Di-Trans,Poly-Cis-Octaprenyl Diphosphate -> Di-Trans,Poly-Cis-Nonaprenyl Diphosphate + Diphosphate  (q)
   Genes: GRMZM2G146437

3223. ditrans,pentacis-octaprenyl-diphosphate isopentenyl-diphosphate octaprenylcistransferase (rev) (R08752[q]_REV)
   Di-Trans,Poly-Cis-Nonaprenyl Diphosphate + Diphosphate -> Delta3-Isopentenyl-Pp + Di-Trans,Poly-Cis-Octaprenyl Diphosphate  (q)
   Genes: GRMZM2G146437

3224. ditrans,hexacis-nonaprenyl-diphosphate isopentenyl-diphosphate nonaprenylcistransferase (fwd) (R08753[q]_FWD)
   Delta3-Isopentenyl-Pp + Di-Trans,Poly-Cis-Nonaprenyl Diphosphate -> Diphosphate + Di-Trans,Poly-Cis-Decaprenyl Diphosphate  (q)
   Genes: GRMZM2G146437

3225. ditrans,hexacis-nonaprenyl-diphosphate isopentenyl-diphosphate nonaprenylcistransferase (rev) (R08753[q]_REV)
   Diphosphate + Di-Trans,Poly-Cis-Decaprenyl Diphosphate -> Delta3-Isopentenyl-Pp + Di-Trans,Poly-Cis-Nonaprenyl Diphosphate  (q)
   Genes: GRMZM2G146437

3226. (fwd) (MR00648[c]_FWD)
   Hexanoyl-[Acp] + NADP -> Hex-2-Enoyl-Acps + H+ + NADPH  (cytosol)

3227. (rev) (MR00648[c]_REV)
   Hex-2-Enoyl-Acps + H+ + NADPH -> Hexanoyl-[Acp] + NADP  (cytosol)

3228. (fwd) (MR00648[d]_FWD)
   Hexanoyl-[Acp] + NADP -> Hex-2-Enoyl-Acps + H+ + NADPH  (d)

3229. (rev) (MR00648[d]_REV)
   Hex-2-Enoyl-Acps + H+ + NADPH -> Hexanoyl-[Acp] + NADP  (d)

3230. (fwd) (MR00652[c]_FWD)
   Decanoyl-Acps + NADP -> Trans-D2-Decenoyl-Acps + H+ + NADPH  (cytosol)

3231. (rev) (MR00652[c]_REV)
   Trans-D2-Decenoyl-Acps + H+ + NADPH -> Decanoyl-Acps + NADP  (cytosol)

3232. (fwd) (MR00652[d]_FWD)
   Decanoyl-Acps + NADP -> Trans-D2-Decenoyl-Acps + H+ + NADPH  (d)

3233. (rev) (MR00652[d]_REV)
   Trans-D2-Decenoyl-Acps + H+ + NADPH -> Decanoyl-Acps + NADP  (d)

3234. (fwd) (MR00677[c]_FWD)
   Tetradecanoyl-CoA + H2O -> Tetradecanoic Acid + H+ + CoA  (cytosol)
   Genes: GRMZM2G093880 or GRMZM2G125175 or GRMZM2G093880 or GRMZM2G433002 or GRMZM2G093880 or GRMZM2G397661 or GRMZM2G093880 or GRMZM2G374779 or GRMZM2G125175 or GRMZM2G433002 or GRMZM2G125175 or GRMZM2G397661 or GRMZM2G125175 or GRMZM2G374779 or GRMZM2G433002 or GRMZM2G397661 or GRMZM2G433002 or GRMZM2G374779 or GRMZM2G397661 or GRMZM2G374779

3235. (rev) (MR00677[c]_REV)
   Tetradecanoic Acid + H+ + CoA -> Tetradecanoyl-CoA + H2O  (cytosol)
   Genes: GRMZM2G093880 or GRMZM2G125175 or GRMZM2G093880 or GRMZM2G433002 or GRMZM2G093880 or GRMZM2G397661 or GRMZM2G093880 or GRMZM2G374779 or GRMZM2G125175 or GRMZM2G433002 or GRMZM2G125175 or GRMZM2G397661 or GRMZM2G125175 or GRMZM2G374779 or GRMZM2G433002 or GRMZM2G397661 or GRMZM2G433002 or GRMZM2G374779 or GRMZM2G397661 or GRMZM2G374779

3236. Tetradecanoyl-CoA glycylpeptide N-tetradecanoyltransferase (fwd) (R03992[c]_FWD)
   Glycylpeptide + Tetradecanoyl-CoA -> N-Tetradecanoylglycyl-Peptide + CoA  (cytosol)
   Genes: GRMZM2G023667 or GRMZM2G108318

3237. Tetradecanoyl-CoA glycylpeptide N-tetradecanoyltransferase (rev) (R03992[c]_REV)
   N-Tetradecanoylglycyl-Peptide + CoA -> Glycylpeptide + Tetradecanoyl-CoA  (cytosol)
   Genes: GRMZM2G023667 or GRMZM2G108318

3238. (fwd) (MR00677[d]_FWD)
   Tetradecanoyl-CoA + H2O -> Tetradecanoic Acid + H+ + CoA  (d)
   Genes: GRMZM2G093880 or GRMZM2G125175 or GRMZM2G093880 or GRMZM2G433002 or GRMZM2G093880 or GRMZM2G397661 or GRMZM2G093880 or GRMZM2G374779 or GRMZM2G125175 or GRMZM2G433002 or GRMZM2G125175 or GRMZM2G397661 or GRMZM2G125175 or GRMZM2G374779 or GRMZM2G433002 or GRMZM2G397661 or GRMZM2G433002 or GRMZM2G374779 or GRMZM2G397661 or GRMZM2G374779

3239. (rev) (MR00677[d]_REV)
   Tetradecanoic Acid + H+ + CoA -> Tetradecanoyl-CoA + H2O  (d)
   Genes: GRMZM2G093880 or GRMZM2G125175 or GRMZM2G093880 or GRMZM2G433002 or GRMZM2G093880 or GRMZM2G397661 or GRMZM2G093880 or GRMZM2G374779 or GRMZM2G125175 or GRMZM2G433002 or GRMZM2G125175 or GRMZM2G397661 or GRMZM2G125175 or GRMZM2G374779 or GRMZM2G433002 or GRMZM2G397661 or GRMZM2G433002 or GRMZM2G374779 or GRMZM2G397661 or GRMZM2G374779

3240. Tetradecanoyl-CoA glycylpeptide N-tetradecanoyltransferase (fwd) (R03992[d]_FWD)
   Glycylpeptide + Tetradecanoyl-CoA -> N-Tetradecanoylglycyl-Peptide + CoA  (d)
   Genes: GRMZM2G023667 or GRMZM2G108318

3241. Tetradecanoyl-CoA glycylpeptide N-tetradecanoyltransferase (rev) (R03992[d]_REV)
   N-Tetradecanoylglycyl-Peptide + CoA -> Glycylpeptide + Tetradecanoyl-CoA  (d)
   Genes: GRMZM2G023667 or GRMZM2G108318